v4.1.2 (Halion1/dFBA-Y.lipo): Biosynthesis of amino acids (part 2 of 2)
Organism: Yarrowia lipolytica
138 reactions and 97 genes.

68. cystathionine beta-synthase (y000309), EC 4.2.1.22
   L-homocysteine + L-serine → H2O + L-cystathionine  (cytoplasm)
   Genes: YALI0E09108g
   Evidence: PMID 10766767
   KEGG R01290
   Note: Reaction included due to orthology and bidirectional BLAST with S. cerevisiae gene, added by getModelFromHomology

69. cystathionine b-lyase (y000308), EC 4.4.1.8
   H2O + L-cystathionine → ammonium + L-homocysteine + pyruvate  (cytoplasm)
   Genes: YALI0D00605g
   Evidence: PMID 10922376
   Note: Reaction included due to orthology and bidirectional BLAST with S. cerevisiae gene, added by getModelFromHomology

70. 5-methyltetrahydropteroyltriglutamate-homocysteine S-methyltransferase (y000085), EC 2.1.1.14
   5-methyltetrahydropteroyltri-L-glutamic acid + L-homocysteine → L-methionine + tetrahydropteroyltri-L-glutamic acid  (cytoplasm)
   Genes: YALI0E12683g
   Evidence: PMID 3542720
   KEGG R04405
   Note: Reaction included due to orthology and bidirectional BLAST with S. cerevisiae gene, added by getModelFromHomology

71. methionine adenosyltransferase (y000726), EC 2.5.1.6
   ATP + H2O + L-methionine → diphosphate + phosphate + S-adenosyl-L-methionine  (cytoplasm)
   Genes: YALI0B14509g
   Evidence: PMID 194884
   KEGG R00177
   Note: Reaction included due to orthology and bidirectional BLAST with S. cerevisiae gene, added by getModelFromHomology

72. methionine synthase (y000727), EC 2.1.1.14
   5-methyltetrahydrofolate + L-homocysteine → H+ + L-methionine + THF  (cytoplasm)
   Genes: YALI0E12683g
   Evidence: PMID 16083849
   KEGG R00946
   Note: Reaction included due to orthology and bidirectional BLAST with S. cerevisiae gene, added by getModelFromHomology

73. glycine hydroxymethyltransferase (y000502), EC 2.1.2.1
   L-serine + THF ⇌ 5,10-methylenetetrahydrofolate + H2O + L-glycine  (cytoplasm)
   Genes: YALI0D22484g or YALI0E16346g
   Evidence: PMID 8852837
   KEGG R00945

74. pyruvate carboxylase (y000958), EC 6.4.1.1
   ATP + bicarbonate + pyruvate → ADP + H+ + oxaloacetate + phosphate  (cytoplasm)
   Genes: YALI0C24101g or YALI0E07271g
   KEGG R00344
   Note: Reaction included due to bidirectional BLAST with S. cerevisiae gene, added by getModelFromHomology

75. cystathionine g-lyase (y000310), EC 4.4.1.1
   H2O + L-cystathionine → 2-oxobutanoate + ammonium + L-cysteine  (cytoplasm)
   Genes: YALI0D00605g or YALI0F05874g
   Evidence: PMID 1577698

76. cystathionine gamma-synthase (y000311), EC 2.5.1.48
   L-cysteine + O-acetyl-L-homoserine → acetate + H+ + L-cystathionine  (cytoplasm)
   Genes: YALI0D17402g
   Evidence: PMID 10821189
   KEGG R03217
   Note: Reaction included due to orthology and bidirectional BLAST with S. cerevisiae gene, added by getModelFromHomology

77. O-succinylhomoserine lyase (L-cysteine) (y000815), EC 4.4.1.1
   L-cysteine + O-succinyl-L-homoserine ⇌ H+ + L-cystathionine + succinate  (cytoplasm)
   Genes: YALI0D00605g or YALI0F05874g
   Evidence: PMID 8511969
   KEGG R03260

78. L-serine deaminase (y000689), EC 4.3.1.17, 4.3.1.19
   L-serine → ammonium + pyruvate  (cytoplasm)
   Genes: YALI0E10307g
   Evidence: PMID 2194168
   Note: Reaction included due to bidirectional BLAST with S. cerevisiae gene, added by getModelFromHomology

79. histidinol-phosphatase (y000537), EC 3.1.3.15
   H2O + L-histidinol phosphate → phosphate + L-histidinol  (cytoplasm)
   Genes: YALI0E05049g
   KEGG R03013
   Note: Identified by MENECO to produce biomass components

80. histidinol dehydrogenase (y000536), EC 1.1.1.23, 3.5.4.19, 3.6.1.31
   H2O + 2 NAD + L-histidinol → 3 H+ + L-histidine + 2 NADH  (cytoplasm)
   Genes: YALI0A15950g
   KEGG R01158
   Note: Reaction included due to bidirectional BLAST with S. cerevisiae gene, added by getModelFromHomology

81. transaldolase (y001048), EC 2.2.1.2
   glyceraldehyde 3-phosphate + sedoheptulose 7-phosphate ⇌ D-erythrose 4-phosphate + D-fructose 6-phosphate  (cytoplasm)
   Genes: YALI0F15587g
   Evidence: PMID 8300619
   Note: Reaction included due to orthology and bidirectional BLAST with S. cerevisiae gene, added by getModelFromHomology

82. transketolase 2 (y001050), EC 2.2.1.1
   D-erythrose 4-phosphate + D-xylulose 5-phosphate ⇌ D-fructose 6-phosphate + glyceraldehyde 3-phosphate  (cytoplasm)
   Genes: YALI0E06479g
   Note: Reaction included due to orthology and bidirectional BLAST with S. cerevisiae gene, added by getModelFromHomology

83. phosphofructokinase (y000886), EC 2.7.1.11
   ATP + D-fructose 6-phosphate → ADP + D-fructose 1,6-bisphosphate + H+  (cytoplasm)
   Genes: YALI0D16357g and YALI0D16357g
   Evidence: PMID 3007939
   KEGG R00756
   Note: Reaction included due to bidirectional BLAST with S. cerevisiae gene, added by getModelFromHomology

84. glyceraldehyde-3-phosphate dehydrogenase (y000486), EC 1.2.1.12
   glyceraldehyde 3-phosphate + NAD + phosphate ⇌ 1,3-bisphospho-D-glycerate + H+ + NADH  (cytoplasm)
   Genes: YALI0C06369g
   Evidence: PMID 3905788
   Note: Reaction included due to orthology and bidirectional BLAST with S. cerevisiae gene, added by getModelFromHomology

85. diphosphoglyceromutase (y000356), EC 5.4.2.11
   1,3-bisphospho-D-glycerate ⇌ 2,3-bisphospho-D-glyceric acid + H+  (cytoplasm)
   Genes: YALI0B02728g
   Evidence: PMID 6313356
   KEGG R01662
   Note: Reaction included due to orthology and bidirectional BLAST with S. cerevisiae gene, added by getModelFromHomology

86. phosphoglycerate kinase (y000892), EC 2.7.2.3
   1,3-bisphospho-D-glycerate + ADP ⇌ 3-phosphoglycerate + ATP  (cytoplasm)
   Genes: YALI0D12400g
   Evidence: PMID 6347186
   KEGG R01512
   Note: Reaction included due to bidirectional BLAST with S. cerevisiae gene, added by getModelFromHomology

87. phosphoglycerate dehydrogenase (y000891), EC 1.1.1.399, 1.1.1.95
   3-phosphoglycerate + NAD → 3-phospho-hydroxypyruvate + H+ + NADH  (cytoplasm)
   Genes: YALI0F09966g
   Evidence: PMID 12525494
   KEGG R01513
   Note: Reaction included due to orthology and bidirectional BLAST with S. cerevisiae gene, added by getModelFromHomology

88. phosphoglycerate mutase (y000893), EC 5.4.2.11
   3-phosphoglycerate ⇌ 2-phospho-D-glyceric acid  (cytoplasm)
   Genes: YALI0B02728g
   Evidence: PMID 3033435
   KEGG R01518
   Note: Reaction included due to orthology and bidirectional BLAST with S. cerevisiae gene, added by getModelFromHomology

89. enolase (y000366), EC 4.2.1.11
   2-phospho-D-glyceric acid ⇌ H2O + phosphoenolpyruvate  (cytoplasm)
   Genes: YALI0F16819g
   Evidence: PMID 7520111
   KEGG R00658
   Note: Reaction included due to orthology and bidirectional BLAST with S. cerevisiae gene, added by getModelFromHomology

90. pyruvate kinase (y000962), EC 2.7.1.40
   ADP + H+ + phosphoenolpyruvate → ATP + pyruvate  (cytoplasm)
   Genes: YALI0F09185g
   Evidence: PMID 6185493
   KEGG R00200
   Note: Reaction included due to orthology and bidirectional BLAST with S. cerevisiae gene, added by getModelFromHomology

91. transketolase 1 (y001049), EC 2.2.1.1
   D-xylulose 5-phosphate + ribose-5-phosphate ⇌ glyceraldehyde 3-phosphate + sedoheptulose 7-phosphate  (cytoplasm)
   Genes: YALI0E06479g
   Evidence: PMID 8268320
   Note: Reaction included due to orthology and bidirectional BLAST with S. cerevisiae gene, added by getModelFromHomology

92. triose-phosphate isomerase (y001054), EC 5.3.1.1
   dihydroxyacetone phosphate ⇌ glyceraldehyde 3-phosphate  (cytoplasm)
   Genes: YALI0F05214g
   Evidence: PMID 6759603
   Note: Reaction included due to orthology and bidirectional BLAST with S. cerevisiae gene, added by getModelFromHomology

93. phosphofructokinase (s7p) (y000887), EC 2.7.1.11
   ATP + sedoheptulose 7-phosphate → ADP + H+ + sedoheptulose 1,7-bisphosphate  (cytoplasm)
   Genes: YALI0D16357g and YALI0D16357g
   KEGG R01843
   Note: Reaction included due to bidirectional BLAST with S. cerevisiae gene, added by getModelFromHomology

94. sedoheptulose bisphosphatase (y002126), EC 3.1.3.37
   sedoheptulose 1,7-bisphosphate → phosphate + sedoheptulose 7-phosphate  (cytoplasm)
   Genes: YALI0D09229g
   Evidence: PMID 21663798, 22672422
   KEGG R01845
   Note: Reaction included due to orthology and bidirectional BLAST with S. cerevisiae gene, added by getModelFromHomology

95. Imidazole-glycerol-3-phosphate synthase (y000563), EC 2.4.2.-, 4.1.3.-
   5-[(5-phospho-1-deoxy-D-ribulos-1-ylamino)methylideneamino]-1-(5-phospho-D-ribosyl)imidazole-4-carboxamide + L-glutamine → AICAR + D-erythro-1-(imidazol-4-yl)glycerol 3-phosphate + H+ + L-glutamate  (cytoplasm)
   Genes: YALI0C07128g
   KEGG R04558
   Note: Reaction included due to orthology and bidirectional BLAST with S. cerevisiae gene, added by getModelFromHomology

96. imidazoleglycerol-phosphate dehydratase (y000564), EC 4.2.1.19
   D-erythro-1-(imidazol-4-yl)glycerol 3-phosphate → 3-(imidazol-4-yl)-2-oxopropyl dihydrogen phosphate + H2O  (cytoplasm)
   Genes: YALI0E33957g
   KEGG R03457
   Note: Reaction included due to orthology and bidirectional BLAST with S. cerevisiae gene, added by getModelFromHomology

97. L-aminoadipate-semialdehyde dehydrogenase (NADPH) (y000678), EC 1.2.1.31, 1.2.1.95, 2.7.8.7
   ATP + H+ + L-2-aminoadipate + NADPH → AMP + diphosphate + L-allysine + NADP(+)  (cytoplasm)
   Genes: YALI0E06457g and YALI0E09306g
   Evidence: PMID 3928261
   Note: Reaction included due to orthology with S. cerevisiae gene, added by getModelFromHomology

98. 4-hydroxy-L-threonine synthase (y000069), EC 4.2.3.1
   H2O + 4-(phosphonooxy)-L-threonine → phosphate + 4-hydroxy-L-threonine  (cytoplasm)
   Genes: YALI0F23221g
   Evidence: PMID 8082795
   KEGG R05086
   Note: Reaction included due to bidirectional BLAST with S. cerevisiae gene, added by getModelFromHomology

99. aspartate kinase (y000215), EC 2.7.2.4
   ATP + L-aspartate → 4-phospho-L-aspartate + ADP  (cytoplasm)
   Genes: YALI0D11704g
   Evidence: PMID 9315655
   KEGG R00480
   Note: Reaction included due to orthology and bidirectional BLAST with S. cerevisiae gene, added by getModelFromHomology

100. aspartate-semialdehyde dehydrogenase (y000219), EC 1.2.1.11
   4-phospho-L-aspartate + H+ + NADPH → L-aspartate 4-semialdehyde + NADP(+) + phosphate  (cytoplasm)
   Genes: YALI0D13596g
   Evidence: PMID 2570346
   KEGG R02291
   Note: Reaction included due to orthology and bidirectional BLAST with S. cerevisiae gene, added by getModelFromHomology

101. homoserine dehydrogenase (NADH) (y000546), EC 1.1.1.3
   H+ + L-aspartate 4-semialdehyde + NADH → L-homoserine + NAD  (cytoplasm)
   Genes: YALI0D01089g
   Evidence: PMID 8500624, 11341914
   KEGG R01775
   Note: Reaction included due to orthology and bidirectional BLAST with S. cerevisiae gene, added by getModelFromHomology

102. homoserine kinase (y000548), EC 2.7.1.39
   ATP + L-homoserine → ADP + H+ + O-phospho-L-homoserine  (cytoplasm)
   Genes: YALI0F13453g
   Evidence: PMID 8973190
   KEGG R01771
   Note: Reaction included due to orthology and bidirectional BLAST with S. cerevisiae gene, added by getModelFromHomology

103. threonine synthase (y001041), EC 4.2.3.1
   H2O + O-phospho-L-homoserine → L-threonine + phosphate  (cytoplasm)
   Genes: YALI0F23221g
   Evidence: PMID 8082795
   KEGG R01466
   Note: Reaction included due to bidirectional BLAST with S. cerevisiae gene, added by getModelFromHomology

104. L-threonine deaminase (y000692), EC 4.3.1.17, 4.3.1.19
   L-threonine → 2-oxobutanoate + ammonium  (cytoplasm)
   Genes: YALI0E10307g
   Evidence: PMID 1628804
   Note: Reaction included due to bidirectional BLAST with S. cerevisiae gene, added by getModelFromHomology

105. threonine aldolase (y001040), EC 4.1.2.48
   L-threonine → acetaldehyde + L-glycine  (cytoplasm)
   Genes: YALI0A21417g
   Evidence: PMID 9151955
   KEGG R00751
   Note: Reaction included due to orthology and bidirectional BLAST with S. cerevisiae gene, added by getModelFromHomology

106. homoserine dehydrogenase (NADP) (y000547), EC 1.1.1.3
   H+ + L-aspartate 4-semialdehyde + NADPH → L-homoserine + NADP(+)  (cytoplasm)
   Genes: YALI0D01089g
   Evidence: PMID 8500624
   KEGG R01775
   Note: Reaction included due to orthology and bidirectional BLAST with S. cerevisiae gene, added by getModelFromHomology

107. citrate synthase (y000300), EC 2.3.3.1
   acetyl-CoA + H2O + oxaloacetate → citrate + CoA + H+  (mitochondrion)
   Genes: YALI0E00638g or YALI0E02684g
   Evidence: PMID 9140965
   Note: Reaction included due to orthology and bidirectional BLAST with S. cerevisiae gene, added by getModelFromHomology

108. citrate to cis-aconitate(3-) (y000302), EC 4.2.1.3
   citrate ⇌ cis-aconitate + H2O  (mitochondrion)
   Genes: YALI0D09361g or YALI0E14949g
   Evidence: PMID 21623372
   KEGG R01325

109. cis-aconitate(3-) to isocitrate (y000280), EC 4.2.1.3
   cis-aconitate + H2O ⇌ isocitrate  (mitochondrion)
   Genes: YALI0D09361g or YALI0E14949g
   Evidence: PMID 21623372
   KEGG R01900

110. isocitrate dehydrogenase (NAD+) (y000658), EC 1.1.1.41
   isocitrate + NAD → 2-oxoglutarate + CO2 + NADH  (mitochondrion)
   Genes: YALI0D06303g or (YALI0E05137g and YALI0D06303g) or YALI0E05137g
   Evidence: PMID 1644826
   KEGG R00709

111. citrate to cis-aconitate(3-), cytoplasmic (y000303), EC 4.2.1.3
   citrate ⇌ cis-aconitate + H2O  (cytoplasm)
   Genes: YALI0D09361g or YALI0E14949g
   Evidence: PMID 15975908
   KEGG R01325

112. cis-aconitate(3-) to isocitrate (y002305), EC 4.2.1.3
   cis-aconitate + H2O ⇌ isocitrate  (cytoplasm)
   Genes: YALI0D09361g or YALI0E14949g
   Evidence: PMID 15975908

113. cysteine synthase (y000312), EC 2.5.1.47, 2.5.1.49
   hydrogen sulfide + O-acetyl-L-serine → acetate + H+ + L-cysteine  (cytoplasm)
   Genes: YALI0D25168g
   Evidence: PMID 21623372, 7765825
   KEGG R00897
   Note: Reaction included due to orthology and bidirectional BLAST with S. cerevisiae gene, added by getModelFromHomology

114. glycine hydroxymethyltransferase (y000503), EC 2.1.2.1
   L-serine + THF ⇌ 5,10-methylenetetrahydrofolate + H2O + L-glycine  (mitochondrion)
   Genes: YALI0D22484g or YALI0E16346g
   Evidence: PMID 22672422, 8852837
   KEGG R00945

115. homocitrate synthase (y000543), EC 2.3.3.14
   2-oxoglutarate + acetyl-CoA + H2O → CoA + H+ + homocitrate  (nucleus)
   Genes: YALI0F31075g
   KEGG R00271
   Note: Reaction included due to orthology and bidirectional BLAST with S. cerevisiae gene, added by getModelFromHomology

116. isocitrate dehydrogenase (NADP+), peroxisomal (y000661), EC 1.1.1.42
   isocitrate + NADP(+) → 2-oxoglutarate + CO2 + NADPH  (peroxisome)
   Genes: YALI0F04095g
   Evidence: PMID 9175438
   KEGG R00267
   Note: Reaction included due to orthology and bidirectional BLAST with S. cerevisiae gene, added by getModelFromHomology

117. aspartate transaminase (y000218), EC 2.6.1.1
   2-oxoglutarate + L-aspartate ⇌ L-glutamate + oxaloacetate  (peroxisome)
   Genes: YALI0B02178g or YALI0F29337g
   Evidence: PMID 9288922
   KEGG R00355
   Note: Reaction included due to bidirectional BLAST with S. cerevisiae gene, added by getModelFromHomology

118. tyrosine transaminase (y001065), EC 2.6.1.1
   3-(4-hydroxyphenyl)pyruvate + L-glutamate → 2-oxoglutarate + L-tyrosine  (peroxisome)
   Genes: YALI0B02178g or YALI0F29337g
   KEGG R00734
   Note: Reaction included due to bidirectional BLAST with S. cerevisiae gene, added by getModelFromHomology

119. L-erythro-4-hydroxyglutamate:2-oxoglutarate aminotransferase (y000683), EC 2.6.1.1
   2-oxoglutarate + erythro-4-hydroxy-L-glutamic acid → 4-hydroxy-2-oxoglutarate + L-glutamate  (peroxisome)
   Genes: YALI0B02178g or YALI0F29337g
   Note: Reaction included due to bidirectional BLAST with S. cerevisiae gene, added by getModelFromHomology

120. citrate synthase, peroxisomal (y000301), EC 2.3.3.16
   acetyl-CoA + H2O + oxaloacetate → CoA + H+ + citrate  (peroxisome)
   Genes: YALI0E00638g or YALI0E02684g
   Evidence: PMID 10587442
   Note: Reaction included due to bidirectional BLAST with S. cerevisiae gene, added by getModelFromHomology

121. L-allo-threonine aldolase (y000675), EC 4.1.2.48
   L-allothreonine → acetaldehyde + L-glycine  (cytoplasm)
   Genes: YALI0A21417g
   Evidence: PMID 9151955
   KEGG R06171
   Note: Reaction included due to orthology and bidirectional BLAST with S. cerevisiae gene, added by getModelFromHomology

122. L-hydroxyproline reductase (NADP) (y000687), EC 1.5.1.2
   1-pyrroline-3-hydroxy-5-carboxylic acid + 2 H+ + NADPH → L-proline + NADP(+)  (cytoplasm)
   Genes: YALI0B14399g
   KEGG R03293
   Note: Reaction included due to orthology with S. cerevisiae gene, added by getModelFromHomology

123. L-threonine deaminase (y000693), EC 4.3.1.19
   L-threonine → 2-oxobutanoate + ammonium  (mitochondrion)
   Genes: YALI0D02497g
   Evidence: PMID 3289762
   Note: Reaction included due to orthology and bidirectional BLAST with S. cerevisiae gene, added by getModelFromHomology

124. O-acetylhomoserine (thiol)-lyase (y000812), EC 2.5.1.47, 2.5.1.49
   methanethiol + O-acetyl-L-homoserine → acetate + H+ + L-methionine  (cytoplasm)
   Genes: YALI0D25168g
   Evidence: PMID 15042590
   KEGG R00651
   Note: Reaction included due to orthology and bidirectional BLAST with S. cerevisiae gene, added by getModelFromHomology

125. O-acetylhomoserine (thiol)-lyase (y000813), EC 2.5.1.47, 2.5.1.49
   hydrogen sulfide + O-acetyl-L-homoserine → acetate + H+ + L-homocysteine  (cytoplasm)
   Genes: YALI0D25168g
   Evidence: PMID 15042590
   KEGG R01287
   Note: Reaction included due to orthology and bidirectional BLAST with S. cerevisiae gene, added by getModelFromHomology

126. pyrroline-5-carboxylate reductase (y000957), EC 1.5.1.2
   1-pyrroline-5-carboxylate + 2 H+ + NADPH → L-proline + NADP(+)  (cytoplasm)
   Genes: YALI0B14399g
   Note: Reaction included due to orthology with S. cerevisiae gene, added by getModelFromHomology

127. ribose-5-phosphate isomerase (y000982), EC 5.3.1.6
   D-ribulose 5-phosphate ⇌ ribose-5-phosphate  (cytoplasm)
   Genes: YALI0B06941g
   Evidence: PMID 9763699
   Note: Reaction included due to bidirectional BLAST with S. cerevisiae gene, added by getModelFromHomology

128. phosphoribosylpyrophosphate synthetase (y000916), EC 2.7.6.1
   ATP + ribose-5-phosphate → AMP + H+ + PRPP  (cytoplasm)
   Genes: (YALI0E32351g and YALI0B00836g) or (YALI0F25047g and YALI0B13552g)
   Evidence: PMID 10212224
   Note: Reaction included due to orthology and bidirectional BLAST with S. cerevisiae gene, added by getModelFromHomology, manual curated grRules

129. ATP phosphoribosyltransferase (y000225), EC 2.4.2.17
   ATP + PRPP → diphosphate + 5-phosphoribosyl-ATP  (cytoplasm)
   Genes: YALI0C05170g
   KEGG R01071
   Note: Reaction included due to bidirectional BLAST with S. cerevisiae gene, added by getModelFromHomology

130. phosphoribosyl-ATP pyrophosphatase (y000910), EC 1.1.1.23, 3.5.4.19, 3.6.1.31
   H2O + 5-phosphoribosyl-ATP → diphosphate + H+ + 1-(5-phosphoribosyl)-5'-AMP  (cytoplasm)
   Genes: YALI0A15950g
   KEGG R04035
   Note: Reaction included due to bidirectional BLAST with S. cerevisiae gene, added by getModelFromHomology

131. phosphoribosyl-AMP cyclohydrolase (y000909), EC 1.1.1.23, 3.5.4.19, 3.6.1.31
   H2O + 1-(5-phosphoribosyl)-5'-AMP → 1-(5-phospho-D-ribosyl)-5-[(5-phospho-D-ribosylamino)methylideneamino]imidazole-4-carboxamide  (cytoplasm)
   Genes: YALI0A15950g
   Evidence: PMID 7049842
   KEGG R04037
   Note: Reaction included due to bidirectional BLAST with S. cerevisiae gene, added by getModelFromHomology

132. 1-(5-phosphoribosyl)-5-[(5-phosphoribosylamino)methylideneamino)imidazole-4-carboxamide isomerase (y000007), EC 5.3.1.16
   1-(5-phospho-D-ribosyl)-5-[(5-phospho-D-ribosylamino)methylideneamino]imidazole-4-carboxamide → 5-[(5-phospho-1-deoxy-D-ribulos-1-ylamino)methylideneamino]-1-(5-phospho-D-ribosyl)imidazole-4-carboxamide  (cytoplasm)
   Genes: YALI0F05192g
   KEGG R04640
   Note: Reaction included due to orthology and bidirectional BLAST with S. cerevisiae gene, added by getModelFromHomology

133. ribulose 5-phosphate 3-epimerase (y000984), EC 5.1.3.1
   D-ribulose 5-phosphate ⇌ D-xylulose 5-phosphate  (cytoplasm)
   Genes: YALI0C11880g
   Evidence: PMID 9032985
   KEGG R01529
   Note: Reaction included due to orthology and bidirectional BLAST with S. cerevisiae gene, added by getModelFromHomology

134. raffinose invertase (y004042), EC 5.3.1.16
   raffinose → D-fructose + melibiose  (extracellular)
   Genes: YALI0F05192g
   Evidence: PMID 4967422
   Note: Reaction included due to orthology and bidirectional BLAST with S. cerevisiae gene, added by getModelFromHomology

135. arginase (y000206), EC 3.5.3.1
   H2O + L-arginine → ornithine + urea  (cytoplasm)
   Genes: YALI0E07535g
   Note: Reaction included due to orthology and bidirectional BLAST with S. cerevisiae gene, added by getModelFromHomology

136. ornithine carbamoyltransferase (y000816), EC 2.1.3.3
   carbamoyl phosphate + ornithine → H+ + L-citrulline + phosphate  (cytoplasm)
   Genes: YALI0D14894g
   Note: Reaction included due to orthology and bidirectional BLAST with S. cerevisiae gene, added by getModelFromHomology

137. argininosuccinate synthase (y000208), EC 6.3.4.5
   ATP + L-aspartate + L-citrulline ⇌ (N(omega)-L-arginino)succinic acid + AMP + diphosphate + H+  (cytoplasm)
   Evidence: PMID 35347
   KEGG R01954
   Note: Identified by MENECO to produce biomass components

138. argininosuccinate lyase (y000207), EC 4.3.2.1
   (N(omega)-L-arginino)succinic acid ⇌ fumarate + L-arginine  (cytoplasm)
   Genes: YALI0D26367g
   KEGG R01086
   Note: Reaction included due to orthology and bidirectional BLAST with S. cerevisiae gene, added by getModelFromHomology